Carbon metabolism - Providencia stuartii 2017-45-35
KEGG pathway ptha01200
Organism: Providencia stuartii 2017-45-35 (Prokaryotes > Bacteria > Enterobacteria > Providencia)
The steps and any description are KEGG's general ones. This genome's genes are matched to them by orthology.
Class: Pathway map

Carbon metabolism is the most basic aspect of life. This map presents an overall view of central carbon metabolism, where the number of carbons is shown for each compound denoted by a circle, excluding a cofactor (CoA, CoM, THF, or THMPT) that is replaced by an asterisk. The map contains carbon utilization pathways of glycolysis (map00010), pentose phosphate pathway (map00030), and citrate cycle (map00020), and six known carbon fixation pathways (map00710 and map00720) as well as some pathways of methane metabolism (map00680). The six carbon fixation pathways are: (1) reductive pentose phosphate cycle (Calvin cycle) in plants and cyanobacteria that perform oxygenic photosynthesis, (2) reductive citrate cycle in photosynthetic green sulfur bacteria and some chemolithoautotrophs, (3) 3-hydroxypropionate bi-cycle in photosynthetic green nonsulfur bacteria, two variants of 4-hydroxybutyrate pathways in Crenarchaeota called (4) hydroxypropionate-hydroxybutyrate cycle and (5) dicarboxylate-hydroxybutyrate cycle, and (6) reductive acetyl-CoA pathway in methanogenic bacteria.

Pentose phosphate pathway (Pentose phosphate cycle) (module M00004, complete in this genome):
1) beta-D-Glucose 6-phosphate => D-Glucono-1,5-lactone 6-phosphate. beta-D-Glucose 6-phosphate + NADP+ <=> D-Glucono-1,5-lactone 6-phosphate + NADPH + H+ (R02736, EC 1.1.1.363, 1.1.1.49). Catalysed by glucose-6-phosphate 1-dehydrogenase: zwf (OI982_03050), zwf (OI982_13505). Alternatively: beta-D-Glucose 6-phosphate + NAD+ <=> D-Glucono-1,5-lactone 6-phosphate + NADH + H+ (R10907, EC 1.1.1.363). Catalysed by glucose-6-phosphate 1-dehydrogenase: zwf.
2) D-Glucono-1,5-lactone 6-phosphate => 6-Phospho-D-gluconate. D-Glucono-1,5-lactone 6-phosphate + H2O <=> 6-Phospho-D-gluconate (R02035, EC 3.1.1.31). Catalysed by 6-phosphogluconolactonase: pgl (OI982_06895), OI982_18365.
3) 6-Phospho-D-gluconate => D-Ribulose 5-phosphate. 6-Phospho-D-gluconate + NADP+ <=> D-Ribulose 5-phosphate + CO2 + NADPH + H+ (R01528, EC 1.1.1.44). Catalysed by 6-phosphogluconate dehydrogenase: gndA (OI982_06530), gnd (OI982_13500). Alternatively: 6-Phospho-D-gluconate + NAD+ <=> D-Ribulose 5-phosphate + CO2 + NADH + H+ (R10221, EC 1.1.1.343). Catalysed by 6-phosphogluconate dehydrogenase: gndA, gnd.
4) D-Ribulose 5-phosphate <=> D-Xylulose 5-phosphate (R01529, EC 5.1.3.1). Catalysed by ribulose-phosphate 3-epimerase: rpe (OI982_13100).
5) From the product of step 3: D-Ribulose 5-phosphate <=> D-Ribose 5-phosphate. D-Ribose 5-phosphate <=> D-Ribulose 5-phosphate (R01056, EC 5.3.1.6). Catalysed by ribose 5-phosphate isomerase A: rpiA (OI982_19790).
6) D-Ribose 5-phosphate + D-Xylulose 5-phosphate <=> Sedoheptulose 7-phosphate + D-Glyceraldehyde 3-phosphate. Sedoheptulose 7-phosphate + D-Glyceraldehyde 3-phosphate <=> D-Ribose 5-phosphate + D-Xylulose 5-phosphate (R01641, EC 2.2.1.1). Catalysed by transketolase: tkt (OI982_16915).
7) Sedoheptulose 7-phosphate + D-Glyceraldehyde 3-phosphate <=> D-Erythrose 4-phosphate + D-Fructose 6-phosphate (R08575, EC 2.2.1.2). Catalysed by transaldolase: tal (OI982_16250).
8) D-Erythrose 4-phosphate + D-Xylulose 5-phosphate <=> D-Fructose 6-phosphate + D-Glyceraldehyde 3-phosphate. D-Fructose 6-phosphate + D-Glyceraldehyde 3-phosphate <=> D-Erythrose 4-phosphate + D-Xylulose 5-phosphate (R01067, EC 2.2.1.1). Catalysed by transketolase: tkt.
9) D-Fructose 6-phosphate <=> alpha-D-Glucose 6-phosphate. alpha-D-Glucose 6-phosphate <=> D-Fructose 6-phosphate (R13199, EC 5.3.1.9). Catalysed by glucose-6-phosphate isomerase: pgi (OI982_14750).
10) alpha-D-Glucose 6-phosphate <=> beta-D-Glucose 6-phosphate (R02739, EC 5.3.1.9). Catalysed by glucose-6-phosphate isomerase: pgi.

Glycolysis (Embden-Meyerhof pathway), glucose => pyruvate (module M00001, complete in this genome):
1) alpha-D-Glucose => alpha-D-Glucose 6-phosphate. Polyphosphate + alpha-D-Glucose <=> Polyphosphate + alpha-D-Glucose 6-phosphate (R02189, EC 2.7.1.63). Catalysed by polyphosphate glucokinase: OI982_13495.
2) alpha-D-Glucose 6-phosphate <=> D-Fructose 6-phosphate. Reaction R13199 (pgi), as in step 9 of module M00004.
3) D-Fructose 6-phosphate => D-Fructose 1,6-bisphosphate. ATP + D-Fructose 6-phosphate <=> ADP + D-Fructose 1,6-bisphosphate (R00756, EC 2.7.1.11). Catalysed by 6-phosphofructokinase 1: pfkA (OI982_12200).
4) D-Fructose 1,6-bisphosphate <=> Glycerone phosphate + D-Glyceraldehyde 3-phosphate (R01068, EC 4.1.2.13). Catalysed by fructose-bisphosphate aldolase, class II: fbaA (OI982_16930); fructose-bisphosphate aldolase, class I: fbaB (OI982_00970).
5) Glycerone phosphate <=> D-Glyceraldehyde 3-phosphate. D-Glyceraldehyde 3-phosphate <=> Glycerone phosphate (R01015, EC 5.3.1.1). Catalysed by triosephosphate isomerase (TIM): tpiA (OI982_12175).
6) D-Glyceraldehyde 3-phosphate <=> 3-Phospho-D-glyceroyl phosphate. D-Glyceraldehyde 3-phosphate + Orthophosphate + NAD+ <=> 3-Phospho-D-glyceroyl phosphate + NADH + H+ (R01061, EC 1.2.1.12). Catalysed by glyceraldehyde 3-phosphate dehydrogenase (phosphorylating): gapA (OI982_01555).
7) 3-Phospho-D-glyceroyl phosphate <=> 3-Phospho-D-glycerate. ATP + 3-Phospho-D-glycerate <=> ADP + 3-Phospho-D-glyceroyl phosphate (R01512, EC 2.7.2.3). Catalysed by phosphoglycerate kinase: pgk (OI982_16925).
8) 3-Phospho-D-glycerate <=> 2-Phospho-D-glycerate. 2-Phospho-D-glycerate <=> 3-Phospho-D-glycerate (R01518, EC 5.4.2.11). Catalysed by 2,3-bisphosphoglycerate-dependent phosphoglycerate mutase: gpmA (OI982_06940); 2,3-bisphosphoglycerate-dependent phosphoglycerate mutase: gpmB (OI982_16195).
9) 2-Phospho-D-glycerate <=> Phosphoenolpyruvate. 2-Phospho-D-glycerate <=> Phosphoenolpyruvate + H2O (R00658, EC 4.2.1.11). Catalysed by enolase 1/2/3: eno (OI982_18770).
10) Phosphoenolpyruvate => Pyruvate. ATP + Pyruvate <=> ADP + Phosphoenolpyruvate (R00200, EC 2.7.1.40). Catalysed by pyruvate kinase: pyk (OI982_03060), pykF (OI982_03820).

Citrate cycle (TCA cycle, Krebs cycle) (module M00009, complete in this genome):
1) Acetyl-CoA + Oxaloacetate <=> Citrate. Citrate + CoA <=> Acetyl-CoA + H2O + Oxaloacetate (R00351, EC 2.3.3.1, 2.3.3.5). Catalysed by citrate synthase: OI982_07085; 2-methylcitrate synthase: prpC (OI982_20000).
2) Citrate => Isocitrate. Citrate <=> cis-Aconitate + H2O (R01325, EC 4.2.1.3). Catalysed by aconitate hydratase: acnA (OI982_01825); aconitate hydratase 2 / 2-methylisocitrate dehydratase: acnB (OI982_19700). Then: Isocitrate <=> cis-Aconitate + H2O (R01900, EC 4.2.1.3). Catalysed by aconitate hydratase: acnA; aconitate hydratase 2 / 2-methylisocitrate dehydratase: acnB. Alternatively: Citrate <=> Isocitrate (R01324, EC 4.2.1.3). Catalysed by aconitate hydratase: acnA; aconitate hydratase 2 / 2-methylisocitrate dehydratase: acnB.
3) Isocitrate => 2-Oxoglutarate. Isocitrate + NADP+ <=> Oxalosuccinate + NADPH + H+ (R01899, EC 1.1.1.42). Catalysed by isocitrate dehydrogenase: icd (OI982_00540). Then: Oxalosuccinate <=> 2-Oxoglutarate + CO2 (R00268, EC 1.1.1.42). Catalysed by isocitrate dehydrogenase: icd. Alternatively: Isocitrate + NADP+ <=> 2-Oxoglutarate + CO2 + NADPH + H+ (R00267, EC 1.1.1.42). Catalysed by isocitrate dehydrogenase: icd.
4) 2-Oxoglutarate + Enzyme N6-(lipoyl)lysine => [Dihydrolipoyllysine-residue succinyltransferase] S-succinyldihydrolipoyllysine. 2-Oxoglutarate + Thiamin diphosphate <=> 3-Carboxy-1-hydroxypropyl-ThPP + CO2 (R00621, EC 1.2.4.2). Catalysed by 2-oxoglutarate dehydrogenase E1 component: sucA (OI982_07060). Then: 3-Carboxy-1-hydroxypropyl-ThPP + Enzyme N6-(lipoyl)lysine <=> [Dihydrolipoyllysine-residue succinyltransferase] S-succinyldihydrolipoyllysine + Thiamin diphosphate (R03316, EC 1.2.4.2). Catalysed by 2-oxoglutarate dehydrogenase E1 component: sucA. Alternatively: 2-Oxoglutarate + Enzyme N6-(lipoyl)lysine <=> [Dihydrolipoyllysine-residue succinyltransferase] S-succinyldihydrolipoyllysine + CO2 (R01700, EC 1.2.4.2). Catalysed by 2-oxoglutarate dehydrogenase E1 component: sucA.
5) [Dihydrolipoyllysine-residue succinyltransferase] S-succinyldihydrolipoyllysine => Succinyl-CoA + Enzyme N6-(dihydrolipoyl)lysine. Succinyl-CoA + Enzyme N6-(dihydrolipoyl)lysine <=> CoA + [Dihydrolipoyllysine-residue succinyltransferase] S-succinyldihydrolipoyllysine (R02570, EC 2.3.1.61). Catalysed by 2-oxoglutarate dehydrogenase E2 component (dihydrolipoamide succinyltransferase): odhB (OI982_07055).
6) Enzyme N6-(dihydrolipoyl)lysine => Enzyme N6-(lipoyl)lysine. Enzyme N6-(dihydrolipoyl)lysine + NAD+ <=> Enzyme N6-(lipoyl)lysine + NADH + H+ (R07618, EC 1.8.1.4). Catalysed by dihydrolipoyl dehydrogenase: lpdA (OI982_19690).
7) Succinyl-CoA <=> Succinate. ATP + Succinate + CoA <=> ADP + Orthophosphate + Succinyl-CoA (R00405, EC 6.2.1.5). Catalysed by succinyl-CoA synthetase alpha subunit: sucD (OI982_07045); succinyl-CoA synthetase beta subunit: sucC (OI982_07050).
8) Succinate <=> Fumarate. Quinone + Succinate <=> Hydroquinone + Fumarate (R02164, EC 1.3.5.1). Catalysed by succinate dehydrogenase flavoprotein subunit: sdhA (OI982_07070); succinate dehydrogenase iron-sulfur subunit: OI982_07065; succinate dehydrogenase cytochrome b subunit: sdhC (OI982_07080); succinate dehydrogenase membrane anchor subunit: sdhD (OI982_07075); succinate dehydrogenase flavoprotein subunit: frdA (OI982_10075); succinate dehydrogenase iron-sulfur subunit: OI982_10080; succinate dehydrogenase subunit C: frdC (OI982_10085); succinate dehydrogenase subunit D: frdD (OI982_10090).
9) Fumarate <=> (S)-Malate. (S)-Malate <=> Fumarate + H2O (R01082, EC 4.2.1.2). Catalysed by fumarate hydratase, class I: OI982_10325; fumarate hydratase, class II: fumC (OI982_00020), fumC (OI982_01945).
10) (S)-Malate => Oxaloacetate. (S)-Malate + NAD+ <=> Oxaloacetate + NADH + H+ (R00342, EC 1.1.1.37). Catalysed by malate dehydrogenase: mdh (OI982_11065). Alternatively: (S)-Malate + Quinone <=> Oxaloacetate + Hydroquinone (R00361, EC 1.1.5.4). Catalysed by malate dehydrogenase (quinone): mqo (OI982_11155).

Methylcitrate cycle (module M00982, complete in this genome):
1) Oxaloacetate + Propanoyl-CoA <=> 2-Methylcitrate. 2-Methylcitrate + CoA <=> Propanoyl-CoA + Oxaloacetate + H2O (R00931, EC 2.3.3.5). Catalysed by 2-methylcitrate synthase: prpC.
2) 2-Methylcitrate => 2-Methyl-trans-aconitate. Reaction R11263. No gene is listed for this step.
3) 2-Methyl-trans-aconitate => (Z)-But-2-ene-1,2,3-tricarboxylate. Reaction R11264. No gene is listed for this step.
Alternative to steps 2-3: 2-Methylcitrate => (Z)-But-2-ene-1,2,3-tricarboxylate. 2-Methylcitrate <=> (Z)-But-2-ene-1,2,3-tricarboxylate + H2O (R04424, EC 4.2.1.79). Catalysed by 2-methylcitrate dehydratase: OI982_19995.
4) (Z)-But-2-ene-1,2,3-tricarboxylate <=> (2S,3R)-3-Hydroxybutane-1,2,3-tricarboxylate. (2S,3R)-3-Hydroxybutane-1,2,3-tricarboxylate <=> (Z)-But-2-ene-1,2,3-tricarboxylate + H2O (R04425, EC 4.2.1.99). Catalysed by aconitate hydratase 2 / 2-methylisocitrate dehydratase: acnB; aconitate hydratase A / 2-methylisocitrate dehydratase: acnA.
5) (2S,3R)-3-Hydroxybutane-1,2,3-tricarboxylate <=> Succinate. (2S,3R)-3-Hydroxybutane-1,2,3-tricarboxylate <=> Pyruvate + Succinate (R00409, EC 4.1.3.30). Catalysed by isocitrate/methylisocitrate lyase: aceA (OI982_14685); methylisocitrate lyase: prpB (OI982_20005).
6) Succinate <=> Fumarate. Reaction R02164 (sdhA, OI982_07065, sdhC, sdhD, frdA, OI982_10080, frdC, frdD), as in step 8 of module M00009.
7) Fumarate <=> (S)-Malate. Reaction R01082 (OI982_10325, fumC), as in step 9 of module M00009.
8) (S)-Malate => Oxaloacetate. Reaction R00342 (mdh), as in step 10 of module M00009. Alternatively: Reaction R00361 (mqo), as in step 10 of module M00009.

Glyoxylate cycle (module M00012, complete in this genome):
1) Acetyl-CoA + Oxaloacetate <=> Citrate. Reaction R00351 (OI982_07085, prpC), as in step 1 of module M00009.
2) Citrate => cis-Aconitate. Reaction R01325 (acnA, acnB), as in step 2 of module M00009.
3) cis-Aconitate => Isocitrate. Reaction R01900 (acnA, acnB), as in step 2 of module M00009.
4) Isocitrate => Glyoxylate. Isocitrate <=> Succinate + Glyoxylate (R00479, EC 4.1.3.1). Catalysed by isocitrate/methylisocitrate lyase: aceA.
5) Acetyl-CoA + Glyoxylate <=> (S)-Malate. (S)-Malate + CoA <=> Acetyl-CoA + H2O + Glyoxylate (R00472, EC 2.3.3.9). Catalysed by malate synthase: aceB (OI982_14680).
6) (S)-Malate <=> Oxaloacetate. Reaction R00342 (mdh), as in step 10 of module M00009.

Entner-Doudoroff pathway, glucose-6P => glyceraldehyde-3P + pyruvate (module M00008, complete in this genome):
1) beta-D-Glucose 6-phosphate => D-Glucono-1,5-lactone 6-phosphate. Reaction R02736 (zwf), as in step 1 of module M00004.
2) D-Glucono-1,5-lactone 6-phosphate => 6-Phospho-D-gluconate. Reaction R02035 (pgl, OI982_18365), as in step 2 of module M00004.
3) 6-Phospho-D-gluconate => 2-Dehydro-3-deoxy-6-phospho-D-gluconate. 6-Phospho-D-gluconate <=> 2-Dehydro-3-deoxy-6-phospho-D-gluconate + H2O (R02036, EC 4.2.1.12). Catalysed by phosphogluconate dehydratase: edd (OI982_14700).
4) 2-Dehydro-3-deoxy-6-phospho-D-gluconate <=> D-Glyceraldehyde 3-phosphate + Pyruvate (R05605, EC 4.1.2.14). Catalysed by 2-dehydro-3-deoxyphosphogluconate aldolase / (4S)-4-hydroxy-2-oxoglutarate aldolase: OI982_04755, OI982_14695.

Glycine cleavage system (module M00621, complete in this genome):
1) Glycine + Lipoylprotein <=> [Protein]-S8-aminomethyldihydrolipoyllysine + CO2 (R03425, EC 1.4.4.2). Catalysed by glycine cleavage system P protein (glycine dehydrogenase): gcvP (OI982_19850).
2) [Protein]-S8-aminomethyldihydrolipoyllysine + Tetrahydrofolate <=> Dihydrolipoylprotein + 5,10-Methylenetetrahydrofolate + Ammonia (R04125, EC 2.1.2.10). Catalysed by glycine cleavage system T protein (aminomethyltransferase): gcvT (OI982_19840).
3) Dihydrolipoylprotein => Lipoylprotein. Dihydrolipoylprotein + NAD+ <=> Lipoylprotein + NADH + H+ (R03815, EC 1.8.1.4). Catalysed by dihydrolipoyl dehydrogenase: lpdA.
4) From the substrate of step 2: Glycine + Tetrahydrofolate => Ammonia + 5,10-Methylenetetrahydrofolate. Glycine + Tetrahydrofolate + NAD+ <=> 5,10-Methylenetetrahydrofolate + Ammonia + CO2 + NADH + H+ (R01221, EC 1.4.1.27). Catalysed by glycine cleavage system P protein (glycine dehydrogenase): gcvP; dihydrolipoyl dehydrogenase: lpdA; glycine cleavage system T protein (aminomethyltransferase): gcvT; glycine cleavage system H protein: gcvH (OI982_19845).

Serine biosynthesis, glycerate-3P => serine (module M00020, complete in this genome):
1) 3-Phospho-D-glycerate => 3-Phosphonooxypyruvate. 3-Phospho-D-glycerate + NAD+ <=> 3-Phosphonooxypyruvate + NADH + H+ (R01513, EC 1.1.1.95). Catalysed by D-3-phosphoglycerate dehydrogenase / 2-oxoglutarate reductase: serA (OI982_19800).
2) 3-Phosphonooxypyruvate => O-Phospho-L-serine. O-Phospho-L-serine + 2-Oxoglutarate <=> 3-Phosphonooxypyruvate + L-Glutamate (R04173, EC 2.6.1.52). Catalysed by phosphoserine aminotransferase: serC (OI982_06145).
3) O-Phospho-L-serine => L-Serine. O-Phospho-L-serine + H2O <=> L-Serine + Orthophosphate (R00582, EC 3.1.3.3). Catalysed by phosphoserine phosphatase: serB (OI982_16155).

Cysteine biosynthesis, serine => cysteine (module M00021, complete in this genome):
1) L-Serine => O-Acetyl-L-serine. L-Serine + Acetyl-CoA <=> O-Acetyl-L-serine + CoA (R00586, EC 2.3.1.30). Catalysed by serine O-acetyltransferase: cysE (OI982_12340).
2) O-Acetyl-L-serine + Hydrogen sulfide => L-Cysteine. O-Acetyl-L-serine + Hydrogen sulfide <=> L-Cysteine + Acetate (R00897, EC 2.5.1.47). Catalysed by cysteine synthase: cysK (OI982_20470).

Phosphate acetyltransferase-acetate kinase pathway, acetyl-CoA => acetate (module M00579, complete in this genome):
1) Acetyl-CoA <=> Acetyl phosphate. Acetyl-CoA + Orthophosphate <=> CoA + Acetyl phosphate (R00230, EC 2.3.1.8). Catalysed by phosphate acetyltransferase: pta (OI982_20925).
2) Acetyl phosphate <=> Acetate. ATP + Acetate <=> ADP + Acetyl phosphate (R00315, EC 2.7.2.1). Catalysed by acetate kinase: ackA (OI982_20930).

Reductive pentose phosphate cycle (Calvin cycle) (module M00165, partly present):
1) CO2 + D-Ribulose 1,5-bisphosphate => 3-Phospho-D-glycerate. Reaction R00024. No gene is listed for this step.
2) 3-Phospho-D-glycerate <=> 3-Phospho-D-glyceroyl phosphate. Reaction R01512 (pgk), as in step 7 of module M00001.
3) 3-Phospho-D-glyceroyl phosphate <=> D-Glyceraldehyde 3-phosphate. Reaction R01061 (gapA), as in step 6 of module M00001.
4) D-Glyceraldehyde 3-phosphate <=> Glycerone phosphate. Reaction R01015 (tpiA), as in step 5 of module M00001.
5) D-Glyceraldehyde 3-phosphate + Glycerone phosphate <=> D-Fructose 1,6-bisphosphate. Reaction R01068 (fbaA, fbaB), as in step 4 of module M00001.
6) D-Fructose 1,6-bisphosphate => D-Fructose 6-phosphate. D-Fructose 1,6-bisphosphate + H2O <=> D-Fructose 6-phosphate + Orthophosphate (R00762, EC 3.1.3.11). Catalysed by fructose-1,6-bisphosphatase II: glpX (OI982_04600); fructose-1,6-bisphosphatase I: fbp (OI982_11085).
7) D-Fructose 6-phosphate + D-Glyceraldehyde 3-phosphate <=> D-Erythrose 4-phosphate + D-Xylulose 5-phosphate. Reaction R01067 (tkt), as in step 8 of module M00004.
8) D-Erythrose 4-phosphate + Glycerone phosphate => Sedoheptulose 1,7-bisphosphate. Sedoheptulose 1,7-bisphosphate <=> Glycerone phosphate + D-Erythrose 4-phosphate (R01829, EC 4.1.2.13). Catalysed by fructose-bisphosphate aldolase, class II: fbaA; fructose-bisphosphate aldolase, class I: fbaB.
9) From the product of step 7: D-Erythrose 4-phosphate + D-Fructose 6-phosphate <=> Sedoheptulose 7-phosphate + D-Glyceraldehyde 3-phosphate. Reaction R08575 (tal), as in step 7 of module M00004.
10) From the product of step 8: Sedoheptulose 1,7-bisphosphate => Sedoheptulose 7-phosphate. Reaction R01845. No gene is listed for this step.
11) Sedoheptulose 7-phosphate + D-Glyceraldehyde 3-phosphate <=> D-Ribose 5-phosphate + D-Xylulose 5-phosphate. Reaction R01641 (tkt), as in step 6 of module M00004.
12) D-Ribose 5-phosphate <=> D-Ribulose 5-phosphate. Reaction R01056 (rpiA), as in step 5 of module M00004.
13) From the product of step 11: D-Xylulose 5-phosphate <=> D-Ribulose 5-phosphate. Reaction R01529 (rpe), as in step 4 of module M00004.
14) D-Ribulose 5-phosphate => D-Ribulose 1,5-bisphosphate. ATP + D-Ribulose 5-phosphate <=> ADP + D-Ribulose 1,5-bisphosphate (R01523, EC 2.7.1.19). Catalysed by phosphoribulokinase: OI982_14385.

C4-dicarboxylic acid cycle, phosphoenolpyruvate carboxykinase type (module M00170, partly present):
1) Phosphoenolpyruvate => Oxaloacetate. Orthophosphate + Oxaloacetate <=> H2O + Phosphoenolpyruvate + CO2 (R00345, EC 4.1.1.31). Catalysed by phosphoenolpyruvate carboxylase: ppc (OI982_12010).
2) Oxaloacetate <=> L-Aspartate. Reaction R00355. No gene is listed for this step.
3) L-Aspartate <=> Oxaloacetate. Reaction R00355. No gene is listed for this step.
4) Oxaloacetate => Phosphoenolpyruvate. ATP + Oxaloacetate <=> ADP + Phosphoenolpyruvate + CO2 (R00341, EC 4.1.1.49). Catalysed by phosphoenolpyruvate carboxykinase (ATP): pckA (OI982_13170).

Further reactions:
Acetyl-CoA => Malonyl-CoA. ATP + Acetyl-CoA + HCO3- <=> ADP + Orthophosphate + Malonyl-CoA (R00742, EC 6.4.1.2). Catalysed by acetyl-CoA carboxylase, biotin carboxylase subunit: accC (OI982_09760); acetyl-CoA carboxylase carboxyl transferase subunit alpha: accA (OI982_02595), accA (OI982_07680); acetyl-CoA carboxylase carboxyl transferase subunit beta: accD (OI982_20800); acetyl-CoA carboxylase biotin carboxyl carrier protein: accB (OI982_09755); acetyl-CoA/propionyl-CoA/long-chain acyl-CoA carboxylase, biotin carboxylase, biotin carboxyl carrier protein: OI982_00010.
3-Hydroxypropionyl-CoA => Propenoyl-CoA. 3-Hydroxypropionyl-CoA <=> Propenoyl-CoA + H2O (R03045, EC 4.2.1.17). Catalysed by 3-hydroxyacyl-CoA dehydrogenase / enoyl-CoA hydratase / 3-hydroxybutyryl-CoA epimerase: fadJ (OI982_20655); 3-hydroxyacyl-CoA dehydrogenase / enoyl-CoA hydratase / 3-hydroxybutyryl-CoA epimerase / enoyl-CoA isomerase: fadB (OI982_15430).
Propanoyl-CoA => (S)-Methylmalonyl-CoA. ATP + Propanoyl-CoA + HCO3- <=> ADP + Orthophosphate + (S)-Methylmalonyl-CoA (R01859, EC 6.4.1.3). Catalysed by acetyl-CoA/propionyl-CoA/long-chain acyl-CoA carboxylase, biotin carboxylase, biotin carboxyl carrier protein: OI982_00010.
Crotonoyl-CoA <=> (S)-3-Hydroxybutanoyl-CoA. (S)-3-Hydroxybutanoyl-CoA <=> Crotonoyl-CoA + H2O (R03026, EC 4.2.1.17). Catalysed by 3-hydroxyacyl-CoA dehydrogenase / enoyl-CoA hydratase / 3-hydroxybutyryl-CoA epimerase: fadJ; 3-hydroxyacyl-CoA dehydrogenase / enoyl-CoA hydratase / 3-hydroxybutyryl-CoA epimerase / enoyl-CoA isomerase: fadB.
(S)-3-Hydroxybutanoyl-CoA <=> Acetoacetyl-CoA. (S)-3-Hydroxybutanoyl-CoA + NAD+ <=> Acetoacetyl-CoA + NADH + H+ (R01975, EC 1.1.1.35). Catalysed by 3-hydroxyacyl-CoA dehydrogenase / enoyl-CoA hydratase / 3-hydroxybutyryl-CoA epimerase: fadJ; 3-hydroxyacyl-CoA dehydrogenase / enoyl-CoA hydratase / 3-hydroxybutyryl-CoA epimerase / enoyl-CoA isomerase: fadB.
Pyruvate => Phosphoenolpyruvate. ATP + Pyruvate + H2O <=> AMP + Phosphoenolpyruvate + Orthophosphate (R00199, EC 2.7.9.2). Catalysed by pyruvate, water dikinase: ppsA (OI982_03880).
Hydrogen peroxide => Oxygen. 2 Hydrogen peroxide <=> Oxygen + 2 H2O (R00009, EC 1.11.1.6). Catalysed by catalase: OI982_21080.
Glycine => L-Serine. 5,10-Methylenetetrahydrofolate + Glycine + H2O <=> Tetrahydrofolate + L-Serine (R00945, EC 2.1.2.1). Catalysed by glycine hydroxymethyltransferase: OI982_20275.
(S)-Malate <=> Pyruvate. (S)-Malate + NAD+ <=> Pyruvate + CO2 + NADH + H+ (R00214, EC 1.1.1.38). Catalysed by malate dehydrogenase (oxaloacetate-decarboxylating): OI982_06635.
Acetate => Acetyl-CoA. ATP + Acetate + CoA <=> AMP + Diphosphate + Acetyl-CoA (R00235, EC 6.2.1.1). Catalysed by acetyl-CoA synthetase: acs (OI982_13025).
10-Formyltetrahydrofolate => 5,10-Methenyltetrahydrofolate. 5,10-Methenyltetrahydrofolate + H2O <=> 10-Formyltetrahydrofolate + H+ (R01655, EC 3.5.4.9). Catalysed by methylenetetrahydrofolate dehydrogenase (NADP+) / methenyltetrahydrofolate cyclohydrolase: folD (OI982_19030).
5,10-Methenyltetrahydrofolate => 5,10-Methylenetetrahydrofolate. 5,10-Methylenetetrahydrofolate + NADP+ <=> 5,10-Methenyltetrahydrofolate + NADPH (R01220, EC 1.5.1.5). Catalysed by methylenetetrahydrofolate dehydrogenase (NADP+) / methenyltetrahydrofolate cyclohydrolase: folD.
5,10-Methylenetetrahydrofolate => 5-Methyltetrahydrofolate. 5-Methyltetrahydrofolate + NAD+ <=> 5,10-Methylenetetrahydrofolate + NADH + H+ (R07168, EC 1.5.1.54). Catalysed by methylenetetrahydrofolate reductase (NADH): metF (OI982_11995), OI982_15595.
3-Oxopropanoate => Acetyl-CoA. 3-Oxopropanoate + CoA + NAD+ <=> Acetyl-CoA + CO2 + NADH + H+ (R00705, EC 1.2.1.18, 1.2.1.27). Catalysed by malonate-semialdehyde dehydrogenase (acetylating) / methylmalonate-semialdehyde dehydrogenase: OI982_19270.
3-Oxopropanoate => Acetyl-CoA. 3-Oxopropanoate + CoA + NADP+ <=> Acetyl-CoA + CO2 + NADPH + H+ (R00706, EC 1.2.1.18). Catalysed by malonate-semialdehyde dehydrogenase (acetylating) / methylmalonate-semialdehyde dehydrogenase: OI982_19270.
2-Dehydro-3-deoxy-D-gluconate => 2-Dehydro-3-deoxy-6-phospho-D-gluconate. ATP + 2-Dehydro-3-deoxy-D-gluconate <=> ADP + 2-Dehydro-3-deoxy-6-phospho-D-gluconate (R01541, EC 2.7.1.45). Catalysed by 2-dehydro-3-deoxygluconokinase: OI982_04750.
(S)-Malate <=> Pyruvate + CO2. (S)-Malate + NADP+ <=> Pyruvate + CO2 + NADPH + H+ (R00216, EC 1.1.1.40). Catalysed by malate dehydrogenase (oxaloacetate-decarboxylating)(NADP+): maeB (OI982_01195).
D-Ribose 5-phosphate <=> 5-Phospho-alpha-D-ribose 1-diphosphate. ATP + D-Ribose 5-phosphate <=> AMP + 5-Phospho-alpha-D-ribose 1-diphosphate (R01049, EC 2.7.6.1). Catalysed by ribose-phosphate pyrophosphokinase: prs (OI982_03325).
Pyruvate => Acetyl-CoA. Pyruvate + CoA + NAD+ <=> Acetyl-CoA + CO2 + NADH + H+ (R00209, EC 1.2.1.104). Catalysed by pyruvate dehydrogenase E1 component: aceE (OI982_19680); dihydrolipoyl dehydrogenase: lpdA; pyruvate dehydrogenase E2 component (dihydrolipoyllysine-residue acetyltransferase): aceF (OI982_19685).
(S)-3-Hydroxybutanoyl-CoA <=> Acetoacetyl-CoA. (S)-3-Hydroxybutanoyl-CoA + NADP+ <=> Acetoacetyl-CoA + NADPH + H+ (R01976, EC 1.1.1.157). Catalysed by 3-hydroxybutyryl-CoA dehydrogenase: OI982_13730.
2-Oxoglutarate => Succinyl-CoA. 2-Oxoglutarate + CoA + NAD+ <=> Succinyl-CoA + CO2 + NADH + H+ (R08549, EC 1.2.1.105). Catalysed by 2-oxoglutarate dehydrogenase E1 component: sucA; dihydrolipoyl dehydrogenase: lpdA; 2-oxoglutarate dehydrogenase E2 component (dihydrolipoamide succinyltransferase): odhB.
alpha-D-Glucose 6-phosphate <=> beta-D-Fructose 6-phosphate (R02740, EC 5.3.1.9). Catalysed by glucose-6-phosphate isomerase: pgi.
L-Serine => Ammonia + Pyruvate. L-Serine <=> Pyruvate + Ammonia (R00220, EC 4.3.1.17, 4.3.1.19). Catalysed by L-serine dehydratase: OI982_01390, OI982_06425; threonine dehydratase: ilvA (OI982_11560).
Ammonia => Carbamoyl phosphate. ATP + Ammonia + HCO3- <=> ADP + Carbamoyl phosphate + H2O (R00150, EC 2.7.2.2). Catalysed by carbamate kinase: OI982_13440.
Formate => CO2. Formate + NAD+ <=> H+ + CO2 + NADH (R00519, EC 1.17.1.9). Catalysed by formate dehydrogenase major subunit: fdnG (OI982_12650); formate dehydrogenase iron-sulfur subunit: fdxH (OI982_12645); formate dehydrogenase subunit gamma: fdoI (OI982_12640).
D-Gluconic acid => 6-Phospho-D-gluconate. ATP + D-Gluconic acid <=> ADP + 6-Phospho-D-gluconate (R01737, EC 2.7.1.12). Catalysed by gluconokinase: gntK (OI982_14875).
Formaldehyde => Formate. S-Formylglutathione + H2O <=> Formate + Glutathione (R00527, EC 3.1.2.12). Catalysed by S-formylglutathione hydrolase: fghA (OI982_02490).
Formaldehyde => Formate. S-(Hydroxymethyl)glutathione + NAD+ <=> S-Formylglutathione + NADH + H+ (R06983, EC 1.1.1.284). Catalysed by S-(hydroxymethyl)glutathione dehydrogenase / alcohol dehydrogenase: OI982_02495.

Modules complete in this genome:
Serine biosynthesis, glycerate-3P => serine (M00020)
Cysteine biosynthesis, serine => cysteine (M00021)
Citrate cycle, first carbon oxidation, oxaloacetate => 2-oxoglutarate (M00010)
Citrate cycle, second carbon oxidation, 2-oxoglutarate => oxaloacetate (M00011)
Glyoxylate cycle (M00012)
Glycolysis, core module involving three-carbon compounds (M00002)
Pentose phosphate pathway (Pentose phosphate cycle) (M00004)
PRPP biosynthesis, ribose-5P => PRPP (M00005)
Pentose phosphate pathway, oxidative phase, glucose-6P => ribulose-5P (M00006)
Glycolysis (Embden-Meyerhof pathway), glucose => pyruvate (M00001)
Pentose phosphate pathway, non-oxidative phase, fructose-6P => ribose-5P (M00007)
Entner-Doudoroff pathway, glucose-6P => glyceraldehyde-3P + pyruvate (M00008)
Citrate cycle (TCA cycle, Krebs cycle) (M00009)
Glycine cleavage system (M00621)
Phosphate acetyltransferase-acetate kinase pathway, acetyl-CoA => acetate (M00579)
CAM (Crassulacean acid metabolism), dark (M00168)
Pyruvate oxidation, pyruvate => acetyl-CoA (M00307)
Methylcitrate cycle (M00982)
